Ascorbate and aldarate metabolism in Treponema brennaborense (strain DSM 12168 / CIP 105900 / DD5/3)
Subsystem of Path2Models BMID000000140286, a genome-scale metabolic model of Treponema brennaborense (strain DSM 12168 / CIP 105900 / DD5/3). It holds 3 reactions and 3 genes.
The model assigns no subsystems; reactions are grouped by the KEGG pathway of their KEGG reaction, so a group may be only a fragment of its pathway. Arrows are two-way because the pipeline did not curate directions.

reaction | equation | compartment | EC | gene rule | PMID
MNXR5727_i: 2,5-dioxopentanoate:NADP+ 5-oxidoreductase | H2O + NADP(+) + 2,5-dioxopentanoate <-> 2 H(+) + 2-oxoglutarate + NADPH | intracellular | 1.2.1.-, 1.2.1.26, 1.2.1.3 | Trebr_2411 | -
MNXR24865_i: UDP-glucose:NAD+ 6-oxidoreductase | H2O + UDP-D-glucose(2-) + 2 NAD(+) <-> 3 H(+) + 2 NADH(2-) + UDP-alpha-D-glucuronate(3-) | intracellular | 1.1.1.22 | Trebr_0291 or MetaCyc_GHVD_291_MONOMER | -
MNXR31570_i: D-Glucuronolactone:NAD+ oxidoreductase | 3 H(+) + NADH(2-) + D-glucarate <-> D-glucurono-6,3-lactone + 2 H2O + NAD(+) | intracellular | 1.2.1.3 | Trebr_2411 | -

Genes: Trebr_0291, MetaCyc_GHVD_291_MONOMER, Trebr_2411